SRR9205982.asm1 (Gibbons-Lab/2021_microbiome_course_data): Secondary transporters
Organism: an organism or community that the file does not name
3 reactions and 3 genes.
The model file names no subsystems; reactions are grouped by the subsystem or pathway that their identifiers have in BiGG, VMH, KEGG or MetaCyc, so a group may be only a fragment of its pathway.

reaction | equation | compartment | EC | gene rule | PMID
CAt6 | Calcium [cytosol] + Sodium [extracellular space] <-> Calcium [extracellular space] + Sodium [cytosol] | several | - | k141_5_46 | -
GALt2_3 | Beta D-Galactose [extracellular space] + H+ [extracellular space] -> Beta D-Galactose [cytosol] + H+ [cytosol] | several | - | - | -
NAt6 | H+ [extracellular space] + Sodium [extracellular space] -> H+ [cytosol] + Sodium [cytosol] | several | - | k141_68_26 or k141_74_14 | -

Genes: k141_5_46, k141_68_26, k141_74_14